One subsystem of Model Exported from COBRA Toolbox (emilpaulitz/PCM), a genome-scale metabolic model of an organism or community that the file does not name: 6 reactions and 1 gene.

- Adenosine 5-diphosphate + 3 H+, proton + Dimethylallyl_diphosphate -> Diphosphate, Pyrophosphate + N6-Prenyladenosine 5'-diphosphate in the chloroplast. dimethylallyl-diphosphate:ADP dimethylallyltransferase (EC 2.5.1.112), encoded by ATJea_1G33070.
- O2, oxygen + H+, proton + [Reduced NADPH---hemoprotein reductase] + N6-Prenyladenosine 5'-diphosphate <-> H2O, water + [Oxidized NADPH---hemoprotein reductase] + trans-Zeatin riboside diphosphate in the chloroplast. isopentenyladenosine-5'-diphosphate,NADPH---hemoprotein reductase:oxygen oxidoreductase (trans-zeatin-riboside-diphosphate-forming) (EC 1.14.13.-), no gene assigned.
- H2O, water + trans-Zeatin riboside diphosphate <-> Orthophosphate + 2 H+, proton + trans-Zeatin riboside monophosphate in the chloroplast. trans-Zeatin riboside diphosphate dephosphorylation, no gene assigned.
- Adenosine 5-triphosphate + 4 H+, proton + Dimethylallyl_diphosphate -> Diphosphate, Pyrophosphate + N6-Prenyladenosine 5'-triphosphate in the chloroplast. dimethylallyl-diphosphate:ATP dimethylallyltransferase (EC 2.5.1.112), encoded by ATJea_1G33070.
- H2O, water + trans-Zeatin riboside monophosphate <-> Orthophosphate + 2 H+, proton + trans-Zeatin riboside in the chloroplast. trans-Zeatin riboside monophosphate dephosphorylation, no gene assigned.
- trans-Zeatin riboside [chloroplast] -> trans-Zeatin riboside [cytosol]. trans-zeatin riboside transporter, precursor for zeatin/cytokininin production, no gene assigned.

Subsystem: cytokinin biosynthesis